# 1-Acyl-sn-glycero-3-phosphoglycerol (N-C18:0) metabolism (SMP0681717)

Organism: Vibrio cholerae
Category: Metabolite Pathway / Metabolic
Propagated by homology from SMP0653507

## Description
The metabolism of 1-Acyl-sn-glycero-3-phosphoethanolamine compounds represents a tightly coordinated sequence of biosynthetic and degradative processes that connect lipid metabolism with central carbon pathways such as glycolysis. The pathway typically begins with the formation of glycerol 3-phosphate, generated through the NADPH-dependent reduction of dihydroxyacetone phosphate (DHAP) by glycerol-3-phosphate dehydrogenase, linking the lipid pathway to glycolytic intermediates. This glycerol 3-phosphate then serves as a foundational scaffold for phospholipid biosynthesis. In the first acylation step, glycerol-3-phosphate acyltransferase transfers an acyl group from a corresponding acyl-CoA (such as lauroyl-, myristoyl-, or palmitoyl-CoA) to the sn-1 position, producing a lysophosphatidic acid (LysoPA) species. A second acyl chain, typically unsaturated, is added at the sn-2 position by 1-acylglycerol-3-phosphate O-acyltransferase, forming a fully acylated phosphatidic acid (PA). This PA is then activated by CDP-diglyceride synthetase using cytidine triphosphate (CTP) to yield CDP-diacylglycerol (CDP-DG), a key intermediate in the biosynthesis of phospholipids. Through the action of phosphatidylserine synthase, L-serine is incorporated to form phosphatidylserine (PS), which is subsequently decarboxylated by phosphatidylserine decarboxylase to produce phosphatidylethanolamine (PE). This PE can then undergo N-acylation of its ethanolamine headgroup, catalyzed by phospholipase A1, which transfers an additional acyl group (often saturated) from an acyl-CoA to form 1-Acyl-sn-glycero-3-phosphoethanolamine (N-acyl-PE). At this point, the N-acyl-PE molecule may function as a membrane-associated signaling or structural lipid. However, it can also be routed back into central metabolism. Glycerophosphoryl diester phosphodiesterase hydrolyzes the compound to yield 1-acyl-sn-glycerol 3-phosphate, ethanolamine, and a proton. The liberated ethanolamine is further catabolized by ethanolamine ammonia-lyase, which converts it into acetaldehyde and ammonia. Acetaldehyde is then oxidized by acetaldehyde dehydrogenase in the presence of NAD⁺ and Coenzyme A to form acetyl-CoA, a core metabolic intermediate that feeds directly into the TCA cycle or glycolysis via the acetyl-CoA.